Kluyvera_ascorbata_ATCC_33433 (opencobra/cobratoolbox): Purine synthesis
Organism: Kluyvera ascorbata ATCC 33433
13 reactions and 13 genes.

reaction | equation | compartment | EC | gene rule | PMID
ADSL1r: adenylsuccinate lyase | N6-(1,2-Dicarboxyethyl)-AMP <-> AMP + Fumarate | cytosol | 4.3.2.2 | g.241367.CDS.3548 or g.241367.CDS.3548 | -
ADSL2r: adenylosuccinate lyase | (S)-2-[5-Amino-1-(5-phospho-D-ribosyl)imidazole-4-carboxamido]succinate <-> Fumarate + 5-Amino-1-(5-Phospho-D-ribosyl)imidazole-4-carboxamide | cytosol | 4.3.2.2 | g.241367.CDS.3548 or g.241367.CDS.3548 | -
AICART: phosphoribosylaminoimidazolecarboxamide formyltransferase | 5-Amino-1-(5-Phospho-D-ribosyl)imidazole-4-carboxamide + 10-Formyltetrahydrofolate <-> 5-Formamido-1-(5-phospho-D-ribosyl)imidazole-4-carboxamide + 5,6,7,8-Tetrahydrofolate | cytosol | 2.1.2.3 | g.241367.CDS.3077 and g.241367.CDS.3077 | -
IMPC: IMP cyclohydrolase | H2O + IMP <-> 5-Formamido-1-(5-phospho-D-ribosyl)imidazole-4-carboxamide | cytosol | 2.1.2.3, 3.5.4.10 | g.241367.CDS.3077 and g.241367.CDS.3077 | -
GLUPRT: glutamine phosphoribosyldiphosphate amidotransferase | H2O + L-glutamine + 5-Phospho-alpha-D-ribose 1-diphosphate -> L-glutamate(1-) + Diphosphate + 5-Phospho-beta-D-ribosylamine | cytosol | 2.4.2.14 | g.241367.CDS.1218 or g.241367.CDS.1655 | -
PRAGS: phosphoribosylglycinamide synthetase | Glycine + ATP + 5-Phospho-beta-D-ribosylamine -> H+ + phosphate + ADP + N1-(5-Phospho-D-ribosyl)glycinamide | cytosol | - | g.241367.CDS.3955 | -
GARFTi: phosphoribosylglycinamide formyltransferase, irreversible | 10-Formyltetrahydrofolate + N1-(5-Phospho-D-ribosyl)glycinamide -> H+ + 5,6,7,8-Tetrahydrofolate + N2-Formyl-N1-(5-phospho-D-ribosyl)glycinamide | cytosol | - | g.241367.CDS.993 or g.241367.CDS.993 | -
PRFGS: phosphoribosylformylglycinamidine synthase | H2O + ATP + L-glutamine + N2-Formyl-N1-(5-phospho-D-ribosyl)glycinamide -> H+ + phosphate + L-glutamate(1-) + ADP + 2-(Formamido)-N1-(5-phospho-D-ribosyl)acetamidine | cytosol | 6.3.5.3 | g.241367.CDS.557 and unknown gene and g.241367.CDS.557 | -
PRAIS: phosphoribosylaminoimidazole synthase | ATP + 2-(Formamido)-N1-(5-phospho-D-ribosyl)acetamidine -> 2 H+ + phosphate + 5-amino-1-(5-phospho-D-ribosyl)imidazole + ADP | cytosol | 6.3.3.1 | g.241367.CDS.38 or g.241367.CDS.38 | -
AIRC4: Phosphoribosylaminoimidazole carboxylase | 5-amino-1-(5-phospho-D-ribosyl)imidazole + ATP + Bicarbonate -> H+ + phosphate + 5-amino-1-(5-phospho-D-ribosyl)imidazole-4-carboxylate + ADP | cytosol | - | g.241367.CDS.426 and g.241367.CDS.273 | -
PRASCSi: phosphoribosylaminoimidazolesuccinocarboxamide synthase | 5-amino-1-(5-phospho-D-ribosyl)imidazole-4-carboxylate + ATP + L-aspartate(1-) -> H+ + phosphate + ADP + (S)-2-[5-Amino-1-(5-phospho-D-ribosyl)imidazole-4-carboxamido]succinate | cytosol | 6.3.2.6 | g.241367.CDS.179 or g.241367.CDS.38 | -
GART: GAR transformylase-T | ATP + Formate + N1-(5-Phospho-D-ribosyl)glycinamide -> H+ + phosphate + ADP + N2-Formyl-N1-(5-phospho-D-ribosyl)glycinamide | cytosol | 2.1.2, 2.1.2.- | g.241367.CDS.31 | -
INSK: insosine kinase | ATP + Inosine -> H+ + ADP + IMP | cytosol | 2.7.1.73 | g.241367.CDS.357 | -